One subsystem of Path2Models BMID000000141529, a genome-scale metabolic model of Desulfovibrio vulgaris (strain Hildenborough / ATCC 29579 / NCIMB 8303): 3 reactions and 1 gene.
The model assigns no subsystems; reactions are grouped by the KEGG pathway of their KEGG reaction, so a group may be only a fragment of its pathway. Arrows are two-way because the pipeline did not curate directions.

1. R05657, EC 2.1.1.-
   1-phenanthrol + CH3-R <-> L-argininium(1+) + 1-methoxyphenanthrene  (intracellular)
   Genes: DVU0924

2. R09180, EC 2.1.1.-
   CH3-R + 1-Hydroxy-6-methoxypyrene <-> 1,6-Dimethoxypyrene + L-argininium(1+)  (intracellular)
   Genes: DVU0924

3. R09177, EC 2.1.1.-
   H(+) + S-adenosyl-L-homocysteine + 1-Methoxypyrene <-> S-adenosyl-L-methionine + 1-Hydroxypyrene  (intracellular)
   Genes: DVU0924

Subsystem: Polycyclic aromatic hydrocarbon degradation